YgfZ|TCA Cycle|Succinate dehydrogenase|Serine-glyoxylate cycle in an organism or community that the file does not name
Subsystem of TBhypometabat3180Balanced (celawson87/reverseEcology), a genome-scale metabolic model of an organism or community that the file does not name. It holds 3 reactions and 2 genes.

reaction | equation | compartment | EC | gene rule | PMID
rxn08527: fumarate reductase | Fumarate + Menaquinol 8 ⇌ Succinate + Menaquinone 8 | cytoplasm | 1.3.99.1 | (kb|g.234898.CDS.1157 and kb|g.234898.CDS.1156) or kb|g.234898.CDS.1156 | -
rxn08528: fumarate reductase | Fumarate + 2-Demethylmenaquinol 8 ⇌ Succinate + 2-Demethylmenaquinone 8 | cytoplasm | 1.3.99.1 | (kb|g.234898.CDS.1157 and kb|g.234898.CDS.1156) or kb|g.234898.CDS.1156 | -
rxn09272: succinate dehydrogenase (irreversible) | Succinate + Ubiquinone-8 ⇌ Fumarate + Ubiquinol-8 | cytoplasm | 1.3.99.1 | (kb|g.234898.CDS.1157 and kb|g.234898.CDS.1156) or kb|g.234898.CDS.1156 | -

Genes: kb|g.234898.CDS.1157, kb|g.234898.CDS.1156